1380768.3 (emmamglass/Bacterial_Pathogens_GENRE_Database): One carbon pool by folate
Organism: Campylobacter jejuni subsp. jejuni 00-2538
6 reactions and 6 genes.
The model file names no subsystems; reactions are grouped by the subsystem or pathway that their identifiers have in BiGG, VMH, KEGG or MetaCyc, so a group may be only a fragment of its pathway.
The model names genes by KEGG entries, such as pbk:Back11_04660. These are probably homologs, not this organism's own genes.

- 10-Formyltetrahydrofolate + H+ ⇌ 5-10-Methenyltetrahydrofolate + H2O in the cytosol. Methenyltetrahydrofolate Cyclohydrolase (EC 3.5.4.9), encoded by pbk:Back11_04660 or cji:CJSA_0810.
- NADPH + 5-10-Methenyltetrahydrofolate ⇌ NADP + 5-10-Methylenetetrahydrofolate in the cytosol. Methylenetetrahydrofolate Dehydrogenase (Nadp+) (EC 1.5.1.5), encoded by pbk:Back11_04660 or cji:CJSA_0810.
- NADH + H+ + 5-10-Methylenetetrahydrofolate ⇌ 5-Methyltetrahydrofolate + NAD in the cytosol. 5-Methyltetrahydrofolate:Nad+ Oxidoreductase (EC 1.5.1.20), encoded by cje:Cj1202.
- NADPH + H+ + 5-10-Methylenetetrahydrofolate ⇌ NADP + 5-Methyltetrahydrofolate in the cytosol. 5,10-methylenetetrahydrofolate reductase (FADH)-(NADP) (EC 1.5.1.20), encoded by cje:Cj1202.
- 2 H+ + Tetrahydrofolate + N-Formyl-GAR ⇌ H2O + 5-10-Methenyltetrahydrofolate + GAR in the cytosol. N2-Formyl-N1-(5-phospho-D-ribosyl)glycinamide formyltransferase (EC 2.1.2.2), encoded by cji:CJSA_0177.
- L-Methionyl-tRNA + 10-Formyltetrahydrofolate ⇌ N-Formylmethionyl-tRNA + H+ + Tetrahydrofolate in the cytosol. 10-Formyltetrahydrofolate:L-methionyl-tRNA N-formyltransferase (EC 2.1.2.9), encoded by cje:Cj0098 or exm:U719_10860.

Genes: pbk:Back11_04660, cji:CJSA_0810, cje:Cj1202, cje:Cj0098, exm:U719_10860, cji:CJSA_0177